# Metabolic pathways - Lutra lutra (Eurasian river otter) (part 1 of 15)
KEGG pathway llv01100
Organism: Lutra lutra (Eurasian river otter) (Eukaryotes > Animals > Mammals > Carnivora)
The steps and any description are KEGG's general ones. This genome's genes are matched to them by orthology.
Class: Pathway map

Fatty acid biosynthesis, elongation (module M00083, complete in this genome)
1) Acetyl-[acyl-carrier protein] + Malonyl-[acyl-carrier protein] <=> Acetoacetyl-[acp]. Acetyl-[acyl-carrier protein] + Malonyl-[acyl-carrier protein] <=> Acetoacetyl-[acp] + CO2 + Acyl-carrier protein (R04355, EC 2.3.1.179, 2.3.1.85). Catalysed by fatty acid synthase, animal type: FASN (125087726); 3-oxoacyl-[acyl-carrier-protein] synthase II: OXSM (125105198).
2) Acetoacetyl-[acp] <=> (3R)-3-Hydroxybutanoyl-[acyl-carrier protein]. (3R)-3-Hydroxybutanoyl-[acyl-carrier protein] + NADP+ <=> Acetoacetyl-[acp] + NADPH + H+ (R04533, EC 2.3.1.85, 1.1.1.-). Catalysed by fatty acid synthase, animal type: FASN; carbonyl reductase 4 / 3-oxoacyl-[acyl-carrier protein] reductase beta subunit: CBR4 (125093057).
3) (3R)-3-Hydroxybutanoyl-[acyl-carrier protein] <=> But-2-enoyl-[acyl-carrier protein]. (3R)-3-Hydroxybutanoyl-[acyl-carrier protein] <=> But-2-enoyl-[acyl-carrier protein] + H2O (R04428, EC 2.3.1.85, 4.2.1.-). Catalysed by fatty acid synthase, animal type: FASN; 3-hydroxyacyl-thioester dehydratase, animal type: HTD2 (125078389).
4) But-2-enoyl-[acyl-carrier protein] <=> Butyryl-[acp]. Butyryl-[acp] + NADP+ <=> But-2-enoyl-[acyl-carrier protein] + NADPH + H+ (R04430, EC 2.3.1.85, 1.3.1.-). Catalysed by fatty acid synthase, animal type: FASN; mitochondrial enoyl-[acyl-carrier protein] reductase / trans-2-enoyl-CoA reductase: MECR (125099290).
5) Butyryl-[acp] + Malonyl-[acyl-carrier protein] <=> 3-Oxohexanoyl-[acp]. Butyryl-[acp] + Malonyl-[acyl-carrier protein] <=> 3-Oxohexanoyl-[acp] + CO2 + Acyl-carrier protein (R04952, EC 2.3.1.179, 2.3.1.85). Catalysed by fatty acid synthase, animal type: FASN; 3-oxoacyl-[acyl-carrier-protein] synthase II: OXSM.
6) 3-Oxohexanoyl-[acp] <=> (3R)-3-Hydroxyhexanoyl-[acyl-carrier protein]. (3R)-3-Hydroxyhexanoyl-[acyl-carrier protein] + NADP+ <=> 3-Oxohexanoyl-[acp] + NADPH + H+ (R04953, EC 2.3.1.85, 1.1.1.-). Catalysed by fatty acid synthase, animal type: FASN; carbonyl reductase 4 / 3-oxoacyl-[acyl-carrier protein] reductase beta subunit: CBR4.
7) (3R)-3-Hydroxyhexanoyl-[acyl-carrier protein] <=> trans-Hex-2-enoyl-[acp]. (3R)-3-Hydroxyhexanoyl-[acyl-carrier protein] <=> trans-Hex-2-enoyl-[acp] + H2O (R04954, EC 2.3.1.85, 4.2.1.-). Catalysed by fatty acid synthase, animal type: FASN; 3-hydroxyacyl-thioester dehydratase, animal type: HTD2.
8) trans-Hex-2-enoyl-[acp] <=> Hexanoyl-[acp]. Hexanoyl-[acp] + NADP+ <=> trans-Hex-2-enoyl-[acp] + NADPH + H+ (R04956, EC 2.3.1.85, 1.3.1.-). Catalysed by fatty acid synthase, animal type: FASN; mitochondrial enoyl-[acyl-carrier protein] reductase / trans-2-enoyl-CoA reductase: MECR.
9) Hexanoyl-[acp] + Malonyl-[acyl-carrier protein] <=> 3-Oxooctanoyl-[acp]. Hexanoyl-[acp] + Malonyl-[acyl-carrier protein] <=> 3-Oxooctanoyl-[acp] + CO2 + Acyl-carrier protein (R04957, EC 2.3.1.179, 2.3.1.85). Catalysed by fatty acid synthase, animal type: FASN; 3-oxoacyl-[acyl-carrier-protein] synthase II: OXSM.
10) 3-Oxooctanoyl-[acp] <=> (3R)-3-Hydroxyoctanoyl-[acyl-carrier protein]. (3R)-3-Hydroxyoctanoyl-[acyl-carrier protein] + NADP+ <=> 3-Oxooctanoyl-[acp] + NADPH + H+ (R04536, EC 2.3.1.85, 1.1.1.-). Catalysed by fatty acid synthase, animal type: FASN; carbonyl reductase 4 / 3-oxoacyl-[acyl-carrier protein] reductase beta subunit: CBR4.
11) (3R)-3-Hydroxyoctanoyl-[acyl-carrier protein] <=> trans-Oct-2-enoyl-[acp]. (3R)-3-Hydroxyoctanoyl-[acyl-carrier protein] <=> trans-Oct-2-enoyl-[acp] + H2O (R04537, EC 2.3.1.85, 4.2.1.-). Catalysed by fatty acid synthase, animal type: FASN; 3-hydroxyacyl-thioester dehydratase, animal type: HTD2.
12) trans-Oct-2-enoyl-[acp] <=> Octanoyl-[acp]. Octanoyl-[acp] + NADP+ <=> trans-Oct-2-enoyl-[acp] + NADPH + H+ (R04959, EC 2.3.1.85, 1.3.1.-). Catalysed by fatty acid synthase, animal type: FASN; mitochondrial enoyl-[acyl-carrier protein] reductase / trans-2-enoyl-CoA reductase: MECR.
13) Octanoyl-[acp] + Malonyl-[acyl-carrier protein] <=> 3-Oxodecanoyl-[acp]. Octanoyl-[acp] + Malonyl-[acyl-carrier protein] <=> 3-Oxodecanoyl-[acp] + CO2 + Acyl-carrier protein (R04960, EC 2.3.1.179, 2.3.1.85). Catalysed by fatty acid synthase, animal type: FASN; 3-oxoacyl-[acyl-carrier-protein] synthase II: OXSM.
14) 3-Oxodecanoyl-[acp] <=> (3R)-3-Hydroxydecanoyl-[acyl-carrier protein]. (3R)-3-Hydroxydecanoyl-[acyl-carrier protein] + NADP+ <=> 3-Oxodecanoyl-[acp] + NADPH (R04534, EC 2.3.1.85, 1.1.1.-). Catalysed by fatty acid synthase, animal type: FASN; carbonyl reductase 4 / 3-oxoacyl-[acyl-carrier protein] reductase beta subunit: CBR4.
15) (3R)-3-Hydroxydecanoyl-[acyl-carrier protein] <=> trans-Dec-2-enoyl-[acp]. (3R)-3-Hydroxydecanoyl-[acyl-carrier protein] <=> trans-Dec-2-enoyl-[acp] + H2O (R04535, EC 2.3.1.85, 4.2.1.-). Catalysed by fatty acid synthase, animal type: FASN; 3-hydroxyacyl-thioester dehydratase, animal type: HTD2.
16) trans-Dec-2-enoyl-[acp] <=> Decanoyl-[acp]. Decanoyl-[acp] + NADP+ <=> trans-Dec-2-enoyl-[acp] + NADPH + H+ (R04962, EC 2.3.1.85, 1.3.1.-). Catalysed by fatty acid synthase, animal type: FASN; mitochondrial enoyl-[acyl-carrier protein] reductase / trans-2-enoyl-CoA reductase: MECR.
17) Decanoyl-[acp] + Malonyl-[acyl-carrier protein] <=> 3-Oxododecanoyl-[acp]. Decanoyl-[acp] + Malonyl-[acyl-carrier protein] <=> 3-Oxododecanoyl-[acp] + CO2 + Acyl-carrier protein (R04963, EC 2.3.1.179, 2.3.1.85). Catalysed by fatty acid synthase, animal type: FASN; 3-oxoacyl-[acyl-carrier-protein] synthase II: OXSM.
18) 3-Oxododecanoyl-[acp] <=> (3R)-3-Hydroxydodecanoyl-[acyl-carrier protein]. (3R)-3-Hydroxydodecanoyl-[acyl-carrier protein] + NADP+ <=> 3-Oxododecanoyl-[acp] + NADPH + H+ (R04964, EC 2.3.1.85, 1.1.1.-). Catalysed by fatty acid synthase, animal type: FASN; carbonyl reductase 4 / 3-oxoacyl-[acyl-carrier protein] reductase beta subunit: CBR4.
19) (3R)-3-Hydroxydodecanoyl-[acyl-carrier protein] <=> trans-Dodec-2-enoyl-[acp]. (3R)-3-Hydroxydodecanoyl-[acyl-carrier protein] <=> trans-Dodec-2-enoyl-[acp] + H2O (R04965, EC 2.3.1.85, 4.2.1.-). Catalysed by fatty acid synthase, animal type: FASN; 3-hydroxyacyl-thioester dehydratase, animal type: HTD2.
20) trans-Dodec-2-enoyl-[acp] <=> Dodecanoyl-[acyl-carrier protein]. Dodecanoyl-[acyl-carrier protein] + NADP+ <=> trans-Dodec-2-enoyl-[acp] + NADPH + H+ (R04725, EC 2.3.1.85, 1.3.1.-). Catalysed by fatty acid synthase, animal type: FASN; mitochondrial enoyl-[acyl-carrier protein] reductase / trans-2-enoyl-CoA reductase: MECR.
21) Dodecanoyl-[acyl-carrier protein] + Malonyl-[acyl-carrier protein] <=> 3-Oxotetradecanoyl-[acp]. Dodecanoyl-[acyl-carrier protein] + Malonyl-[acyl-carrier protein] <=> 3-Oxotetradecanoyl-[acp] + CO2 + Acyl-carrier protein (R04726, EC 2.3.1.179, 2.3.1.85). Catalysed by fatty acid synthase, animal type: FASN; 3-oxoacyl-[acyl-carrier-protein] synthase II: OXSM.
22) 3-Oxotetradecanoyl-[acp] <=> (3R)-3-Hydroxytetradecanoyl-[acyl-carrier protein]. (3R)-3-Hydroxytetradecanoyl-[acyl-carrier protein] + NADP+ <=> 3-Oxotetradecanoyl-[acp] + NADPH + H+ (R04566, EC 2.3.1.85, 1.1.1.-). Catalysed by fatty acid synthase, animal type: FASN; carbonyl reductase 4 / 3-oxoacyl-[acyl-carrier protein] reductase beta subunit: CBR4.
23) (3R)-3-Hydroxytetradecanoyl-[acyl-carrier protein] <=> trans-Tetradec-2-enoyl-[acp]. (3R)-3-Hydroxytetradecanoyl-[acyl-carrier protein] <=> trans-Tetradec-2-enoyl-[acp] + H2O (R04568, EC 2.3.1.85, 4.2.1.-). Catalysed by fatty acid synthase, animal type: FASN; 3-hydroxyacyl-thioester dehydratase, animal type: HTD2.
24) trans-Tetradec-2-enoyl-[acp] <=> Tetradecanoyl-[acp]. Tetradecanoyl-[acp] + NADP+ <=> trans-Tetradec-2-enoyl-[acp] + NADPH + H+ (R04967, EC 2.3.1.85, 1.3.1.-). Catalysed by fatty acid synthase, animal type: FASN; mitochondrial enoyl-[acyl-carrier protein] reductase / trans-2-enoyl-CoA reductase: MECR.
25) Tetradecanoyl-[acp] + Malonyl-[acyl-carrier protein] <=> 3-Oxohexadecanoyl-[acp]. Tetradecanoyl-[acp] + Malonyl-[acyl-carrier protein] <=> 3-Oxohexadecanoyl-[acp] + CO2 + Acyl-carrier protein (R04968, EC 2.3.1.179, 2.3.1.85). Catalysed by fatty acid synthase, animal type: FASN; 3-oxoacyl-[acyl-carrier-protein] synthase II: OXSM.
26) 3-Oxohexadecanoyl-[acp] <=> (3R)-3-Hydroxypalmitoyl-[acyl-carrier protein]. (3R)-3-Hydroxypalmitoyl-[acyl-carrier protein] + NADP+ <=> 3-Oxohexadecanoyl-[acp] + NADPH + H+ (R04543, EC 2.3.1.85, 1.1.1.-). Catalysed by fatty acid synthase, animal type: FASN; carbonyl reductase 4 / 3-oxoacyl-[acyl-carrier protein] reductase beta subunit: CBR4.
27) (3R)-3-Hydroxypalmitoyl-[acyl-carrier protein] <=> trans-Hexadec-2-enoyl-[acp]. (3R)-3-Hydroxypalmitoyl-[acyl-carrier protein] <=> trans-Hexadec-2-enoyl-[acp] + H2O (R04544, EC 2.3.1.85, 4.2.1.-). Catalysed by fatty acid synthase, animal type: FASN; 3-hydroxyacyl-thioester dehydratase, animal type: HTD2.
28) trans-Hexadec-2-enoyl-[acp] <=> Hexadecanoyl-[acp]. Hexadecanoyl-[acp] + NADP+ <=> trans-Hexadec-2-enoyl-[acp] + NADPH + H+ (R04970, EC 2.3.1.85, 1.3.1.-). Catalysed by fatty acid synthase, animal type: FASN; mitochondrial enoyl-[acyl-carrier protein] reductase / trans-2-enoyl-CoA reductase: MECR.

beta-Oxidation (module M00087, complete in this genome)
1) Palmitoyl-CoA <=> trans-Hexadec-2-enoyl-CoA. Palmitoyl-CoA + FAD <=> trans-Hexadec-2-enoyl-CoA + FADH2 (R01279, EC 1.3.3.6, 1.3.8.7, 1.3.8.8, 1.3.8.9). Catalysed by acyl-CoA oxidase: ACOX1 (125086641), ACOX3 (125093501); acyl-CoA dehydrogenase: ACADM (125098234), 125105476; long-chain-acyl-CoA dehydrogenase: ACADL (125095200); very long chain acyl-CoA dehydrogenase: ACADVL (125087809).
2) trans-Hexadec-2-enoyl-CoA <=> (S)-3-Hydroxyhexadecanoyl-CoA. (S)-3-Hydroxyhexadecanoyl-CoA <=> trans-Hexadec-2-enoyl-CoA + H2O (R04738, EC 4.2.1.17). Catalysed by enoyl-CoA hydratase: ECHS1 (125084596); enoyl-CoA hydratase / 3-hydroxyacyl-CoA dehydrogenase / 3,2-trans-enoyl-CoA isomerase: EHHADH (125101702); enoyl-CoA hydratase / long-chain 3-hydroxyacyl-CoA dehydrogenase: HADHA (125108850).
3) (S)-3-Hydroxyhexadecanoyl-CoA <=> 3-Oxopalmitoyl-CoA. (S)-3-Hydroxyhexadecanoyl-CoA + NAD+ <=> 3-Oxopalmitoyl-CoA + NADH + H+ (R04737, EC 1.1.1.211, 1.1.1.35). Catalysed by 3-hydroxyacyl-CoA dehydrogenase: HADH (125093262); enoyl-CoA hydratase / 3-hydroxyacyl-CoA dehydrogenase / 3,2-trans-enoyl-CoA isomerase: EHHADH; enoyl-CoA hydratase / long-chain 3-hydroxyacyl-CoA dehydrogenase: HADHA.
4) 3-Oxopalmitoyl-CoA <=> Tetradecanoyl-CoA + Acetyl-CoA. Tetradecanoyl-CoA + Acetyl-CoA <=> CoA + 3-Oxopalmitoyl-CoA (R03991, EC 2.3.1.16). Catalysed by acetyl-CoA acyltransferase 2: ACAA2 (125081701); acetyl-CoA acyltransferase: HADHB (125108851); acetyl-CoA acyltransferase 1: ACAA1 (125106501).
5) Tetradecanoyl-CoA <=> trans-Tetradec-2-enoyl-CoA. Tetradecanoyl-CoA + FAD <=> trans-Tetradec-2-enoyl-CoA + FADH2 (R03990, EC 1.3.3.6, 1.3.8.7, 1.3.8.8, 1.3.8.9). Catalysed by acyl-CoA oxidase: ACOX1, ACOX3; acyl-CoA dehydrogenase: ACADM, 125105476; long-chain-acyl-CoA dehydrogenase: ACADL; very long chain acyl-CoA dehydrogenase: ACADVL.
6) trans-Tetradec-2-enoyl-CoA <=> (S)-3-Hydroxytetradecanoyl-CoA. (S)-3-Hydroxytetradecanoyl-CoA <=> trans-Tetradec-2-enoyl-CoA + H2O (R04740, EC 4.2.1.17). Catalysed by enoyl-CoA hydratase: ECHS1; enoyl-CoA hydratase / 3-hydroxyacyl-CoA dehydrogenase / 3,2-trans-enoyl-CoA isomerase: EHHADH; enoyl-CoA hydratase / long-chain 3-hydroxyacyl-CoA dehydrogenase: HADHA.
7) (S)-3-Hydroxytetradecanoyl-CoA <=> 3-Oxotetradecanoyl-CoA. (S)-3-Hydroxytetradecanoyl-CoA + NAD+ <=> 3-Oxotetradecanoyl-CoA + NADH (R04739, EC 1.1.1.211, 1.1.1.35). Catalysed by 3-hydroxyacyl-CoA dehydrogenase: HADH; enoyl-CoA hydratase / 3-hydroxyacyl-CoA dehydrogenase / 3,2-trans-enoyl-CoA isomerase: EHHADH; enoyl-CoA hydratase / long-chain 3-hydroxyacyl-CoA dehydrogenase: HADHA.
8) 3-Oxotetradecanoyl-CoA <=> Lauroyl-CoA + Acetyl-CoA. Lauroyl-CoA + Acetyl-CoA <=> CoA + 3-Oxotetradecanoyl-CoA (R03858, EC 2.3.1.16). Catalysed by acetyl-CoA acyltransferase 2: ACAA2; acetyl-CoA acyltransferase: HADHB; acetyl-CoA acyltransferase 1: ACAA1.
9) Lauroyl-CoA <=> 2-trans-Dodecenoyl-CoA. Lauroyl-CoA + FAD <=> 2-trans-Dodecenoyl-CoA + FADH2 (R03857, EC 1.3.3.6, 1.3.8.7, 1.3.8.8). Catalysed by acyl-CoA oxidase: ACOX1, ACOX3; acyl-CoA dehydrogenase: ACADM, 125105476; long-chain-acyl-CoA dehydrogenase: ACADL.
10) 2-trans-Dodecenoyl-CoA <=> (S)-3-Hydroxydodecanoyl-CoA. (S)-3-Hydroxydodecanoyl-CoA <=> 2-trans-Dodecenoyl-CoA + H2O (R04170, EC 4.2.1.17). Catalysed by enoyl-CoA hydratase: ECHS1; enoyl-CoA hydratase / 3-hydroxyacyl-CoA dehydrogenase / 3,2-trans-enoyl-CoA isomerase: EHHADH; enoyl-CoA hydratase / long-chain 3-hydroxyacyl-CoA dehydrogenase: HADHA.
11) (S)-3-Hydroxydodecanoyl-CoA <=> 3-Oxododecanoyl-CoA. (S)-3-Hydroxydodecanoyl-CoA + NAD+ <=> 3-Oxododecanoyl-CoA + NADH + H+ (R04741, EC 1.1.1.211, 1.1.1.35). Catalysed by 3-hydroxyacyl-CoA dehydrogenase: HADH; enoyl-CoA hydratase / 3-hydroxyacyl-CoA dehydrogenase / 3,2-trans-enoyl-CoA isomerase: EHHADH; enoyl-CoA hydratase / long-chain 3-hydroxyacyl-CoA dehydrogenase: HADHA.
12) 3-Oxododecanoyl-CoA <=> Decanoyl-CoA + Acetyl-CoA. Decanoyl-CoA + Acetyl-CoA <=> CoA + 3-Oxododecanoyl-CoA (R04742, EC 2.3.1.16). Catalysed by acetyl-CoA acyltransferase 2: ACAA2; acetyl-CoA acyltransferase: HADHB; acetyl-CoA acyltransferase 1: ACAA1.
13) Decanoyl-CoA <=> trans-Dec-2-enoyl-CoA. Decanoyl-CoA + FAD <=> trans-Dec-2-enoyl-CoA + FADH2 (R04754, EC 1.3.3.6, 1.3.8.7, 1.3.8.8). Catalysed by acyl-CoA oxidase: ACOX1, ACOX3; acyl-CoA dehydrogenase: ACADM, 125105476; long-chain-acyl-CoA dehydrogenase: ACADL.
14) trans-Dec-2-enoyl-CoA <=> (S)-Hydroxydecanoyl-CoA. (S)-Hydroxydecanoyl-CoA <=> trans-Dec-2-enoyl-CoA + H2O (R04744, EC 4.2.1.17). Catalysed by enoyl-CoA hydratase: ECHS1; enoyl-CoA hydratase / 3-hydroxyacyl-CoA dehydrogenase / 3,2-trans-enoyl-CoA isomerase: EHHADH; enoyl-CoA hydratase / long-chain 3-hydroxyacyl-CoA dehydrogenase: HADHA.
15) (S)-Hydroxydecanoyl-CoA <=> 3-Oxodecanoyl-CoA. (S)-Hydroxydecanoyl-CoA + NAD+ <=> 3-Oxodecanoyl-CoA + NADH + H+ (R04743, EC 1.1.1.211, 1.1.1.35). Catalysed by 3-hydroxyacyl-CoA dehydrogenase: HADH; enoyl-CoA hydratase / 3-hydroxyacyl-CoA dehydrogenase / 3,2-trans-enoyl-CoA isomerase: EHHADH; enoyl-CoA hydratase / long-chain 3-hydroxyacyl-CoA dehydrogenase: HADHA.
16) 3-Oxodecanoyl-CoA <=> Octanoyl-CoA + Acetyl-CoA. Octanoyl-CoA + Acetyl-CoA <=> CoA + 3-Oxodecanoyl-CoA (R03778, EC 2.3.1.16). Catalysed by acetyl-CoA acyltransferase 2: ACAA2; acetyl-CoA acyltransferase: HADHB; acetyl-CoA acyltransferase 1: ACAA1.
17) Octanoyl-CoA <=> trans-Oct-2-enoyl-CoA. Octanoyl-CoA + FAD <=> trans-Oct-2-enoyl-CoA + FADH2 (R03777, EC 1.3.3.6, 1.3.8.7, 1.3.8.8). Catalysed by acyl-CoA oxidase: ACOX1, ACOX3; acyl-CoA dehydrogenase: ACADM, 125105476; long-chain-acyl-CoA dehydrogenase: ACADL.
18) trans-Oct-2-enoyl-CoA <=> (S)-3-Hydroxyoctanoyl-CoA. (S)-3-Hydroxyoctanoyl-CoA <=> trans-Oct-2-enoyl-CoA + H2O (R04746, EC 4.2.1.17). Catalysed by enoyl-CoA hydratase: ECHS1; enoyl-CoA hydratase / 3-hydroxyacyl-CoA dehydrogenase / 3,2-trans-enoyl-CoA isomerase: EHHADH; enoyl-CoA hydratase / long-chain 3-hydroxyacyl-CoA dehydrogenase: HADHA.
19) (S)-3-Hydroxyoctanoyl-CoA <=> 3-Oxooctanoyl-CoA. (S)-3-Hydroxyoctanoyl-CoA + NAD+ <=> 3-Oxooctanoyl-CoA + NADH + H+ (R04745, EC 1.1.1.211, 1.1.1.35). Catalysed by 3-hydroxyacyl-CoA dehydrogenase: HADH; enoyl-CoA hydratase / 3-hydroxyacyl-CoA dehydrogenase / 3,2-trans-enoyl-CoA isomerase: EHHADH; enoyl-CoA hydratase / long-chain 3-hydroxyacyl-CoA dehydrogenase: HADHA.
20) 3-Oxooctanoyl-CoA <=> Hexanoyl-CoA + Acetyl-CoA. Hexanoyl-CoA + Acetyl-CoA <=> CoA + 3-Oxooctanoyl-CoA (R04747, EC 2.3.1.16). Catalysed by acetyl-CoA acyltransferase 2: ACAA2; acetyl-CoA acyltransferase: HADHB; acetyl-CoA acyltransferase 1: ACAA1.
21) Hexanoyl-CoA <=> trans-Hex-2-enoyl-CoA. Hexanoyl-CoA + FAD <=> trans-Hex-2-enoyl-CoA + FADH2 (R04751, EC 1.3.3.6, 1.3.8.1, 1.3.8.5, 1.3.8.7, 1.3.8.8). Catalysed by acyl-CoA oxidase: ACOX1, ACOX3; butyryl-CoA dehydrogenase: ACADS (125082385); acyl-CoA dehydrogenase: ACADM, 125105476; long-chain-acyl-CoA dehydrogenase: ACADL; short-chain 2-methylacyl-CoA dehydrogenase: ACADSB (125084472).
22) trans-Hex-2-enoyl-CoA <=> (S)-Hydroxyhexanoyl-CoA. (S)-Hydroxyhexanoyl-CoA <=> trans-Hex-2-enoyl-CoA + H2O (R04749, EC 4.2.1.17). Catalysed by enoyl-CoA hydratase: ECHS1; enoyl-CoA hydratase / 3-hydroxyacyl-CoA dehydrogenase / 3,2-trans-enoyl-CoA isomerase: EHHADH; enoyl-CoA hydratase / long-chain 3-hydroxyacyl-CoA dehydrogenase: HADHA.
23) (S)-Hydroxyhexanoyl-CoA <=> 3-Oxohexanoyl-CoA. (S)-Hydroxyhexanoyl-CoA + NAD+ <=> 3-Oxohexanoyl-CoA + NADH + H+ (R04748, EC 1.1.1.211, 1.1.1.35). Catalysed by 3-hydroxyacyl-CoA dehydrogenase: HADH; enoyl-CoA hydratase / 3-hydroxyacyl-CoA dehydrogenase / 3,2-trans-enoyl-CoA isomerase: EHHADH; enoyl-CoA hydratase / long-chain 3-hydroxyacyl-CoA dehydrogenase: HADHA.
24) 3-Oxohexanoyl-CoA <=> Butanoyl-CoA + Acetyl-CoA. Acetyl-CoA + Butanoyl-CoA <=> CoA + 3-Oxohexanoyl-CoA (R01177, EC 2.3.1.16, 2.3.1.9). Catalysed by acetyl-CoA C-acetyltransferase: ACAT1 (125079946), ACAT2 (125101877); acetyl-CoA acyltransferase 2: ACAA2; acetyl-CoA acyltransferase: HADHB; acetyl-CoA acyltransferase 1: ACAA1.
25) Butanoyl-CoA <=> Crotonoyl-CoA. Butanoyl-CoA + FAD <=> FADH2 + Crotonoyl-CoA (R01175, EC 1.3.3.6, 1.3.8.1, 1.3.8.7). Catalysed by acyl-CoA oxidase: ACOX1, ACOX3; butyryl-CoA dehydrogenase: ACADS; acyl-CoA dehydrogenase: ACADM, 125105476; short-chain 2-methylacyl-CoA dehydrogenase: ACADSB.
26) Crotonoyl-CoA <=> (S)-3-Hydroxybutanoyl-CoA. (S)-3-Hydroxybutanoyl-CoA <=> Crotonoyl-CoA + H2O (R03026, EC 4.2.1.17). Catalysed by enoyl-CoA hydratase: ECHS1; enoyl-CoA hydratase / 3-hydroxyacyl-CoA dehydrogenase / 3,2-trans-enoyl-CoA isomerase: EHHADH; enoyl-CoA hydratase / long-chain 3-hydroxyacyl-CoA dehydrogenase: HADHA.
27) (S)-3-Hydroxybutanoyl-CoA <=> Acetoacetyl-CoA. (S)-3-Hydroxybutanoyl-CoA + NAD+ <=> Acetoacetyl-CoA + NADH + H+ (R01975, EC 1.1.1.35). Catalysed by 3-hydroxyacyl-CoA dehydrogenase: HADH; enoyl-CoA hydratase / 3-hydroxyacyl-CoA dehydrogenase / 3,2-trans-enoyl-CoA isomerase: EHHADH.
28) Acetoacetyl-CoA <=> Acetyl-CoA. 2 Acetyl-CoA <=> CoA + Acetoacetyl-CoA (R00238, EC 2.3.1.16, 2.3.1.9). Catalysed by acetyl-CoA C-acetyltransferase: ACAT1, ACAT2; acetyl-CoA acyltransferase 2: ACAA2; acetyl-CoA acyltransferase: HADHB; acetyl-CoA acyltransferase 1: ACAA1.

Fatty acid elongation in mitochondria (module M00085, complete in this genome)
1) Acyl-CoA + Acetyl-CoA => 3-Oxoacyl-CoA. Acyl-CoA + Acetyl-CoA <=> CoA + 3-Oxoacyl-CoA (R00391, EC 2.3.1.16). Catalysed by acetyl-CoA acyltransferase 2: ACAA2; acetyl-CoA acyltransferase: HADHB.
2) 3-Oxoacyl-CoA => (3S)-3-Hydroxyacyl-CoA. (3S)-3-Hydroxyacyl-CoA + NAD+ <=> 3-Oxoacyl-CoA + NADH + H+ (R01778, EC 1.1.1.211, 1.1.1.35). Catalysed by 3-hydroxyacyl-CoA dehydrogenase: HADH; enoyl-CoA hydratase / long-chain 3-hydroxyacyl-CoA dehydrogenase: HADHA.
3) (3S)-3-Hydroxyacyl-CoA => trans-2,3-Dehydroacyl-CoA. (3S)-3-Hydroxyacyl-CoA <=> trans-2,3-Dehydroacyl-CoA + H2O (R02685, EC 4.2.1.17). Catalysed by enoyl-CoA hydratase: ECHS1; enoyl-CoA hydratase / long-chain 3-hydroxyacyl-CoA dehydrogenase: HADHA.
4) trans-2,3-Dehydroacyl-CoA => Acyl-CoA. Acyl-CoA + NADP+ <=> trans-2,3-Dehydroacyl-CoA + NADPH + H+ (R07162, EC 1.3.1.38). Catalysed by mitochondrial enoyl-[acyl-carrier protein] reductase / trans-2-enoyl-CoA reductase: MECR.
5) From the substrate of step 1: Butanoyl-CoA + Acetyl-CoA <=> 3-Oxohexanoyl-CoA. Reaction R01177 (ACAT1, ACAT2, ACAA2, HADHB, ACAA1), as in step 24 of module M00087.
6) 3-Oxohexanoyl-CoA <=> (S)-Hydroxyhexanoyl-CoA. Reaction R04748 (HADH, EHHADH, HADHA), as in step 23 of module M00087.
7) (S)-Hydroxyhexanoyl-CoA <=> trans-Hex-2-enoyl-CoA. Reaction R04749 (ECHS1, EHHADH, HADHA), as in step 22 of module M00087.
8) trans-Hex-2-enoyl-CoA <=> Hexanoyl-CoA. trans-Hex-2-enoyl-CoA + NADPH + H+ <=> Hexanoyl-CoA + NADP+ (R06985, EC 1.3.1.38). Catalysed by mitochondrial enoyl-[acyl-carrier protein] reductase / trans-2-enoyl-CoA reductase: MECR.
9) Hexanoyl-CoA + Acetyl-CoA <=> 3-Oxooctanoyl-CoA. Reaction R04747 (ACAA2, HADHB, ACAA1), as in step 20 of module M00087.
10) 3-Oxooctanoyl-CoA <=> (S)-3-Hydroxyoctanoyl-CoA. Reaction R04745 (HADH, EHHADH, HADHA), as in step 19 of module M00087.
11) (S)-3-Hydroxyoctanoyl-CoA <=> trans-Oct-2-enoyl-CoA. Reaction R04746 (ECHS1, EHHADH, HADHA), as in step 18 of module M00087.
12) trans-Oct-2-enoyl-CoA <=> Octanoyl-CoA. Octanoyl-CoA + NADP+ <=> trans-Oct-2-enoyl-CoA + NADPH + H+ (R03776, EC 1.3.1.38). Catalysed by mitochondrial enoyl-[acyl-carrier protein] reductase / trans-2-enoyl-CoA reductase: MECR.
13) Octanoyl-CoA + Acetyl-CoA <=> 3-Oxodecanoyl-CoA. Reaction R03778 (ACAA2, HADHB, ACAA1), as in step 16 of module M00087.
14) 3-Oxodecanoyl-CoA <=> (S)-Hydroxydecanoyl-CoA. Reaction R04743 (HADH, EHHADH, HADHA), as in step 15 of module M00087.
15) (S)-Hydroxydecanoyl-CoA <=> trans-Dec-2-enoyl-CoA. Reaction R04744 (ECHS1, EHHADH, HADHA), as in step 14 of module M00087.
16) trans-Dec-2-enoyl-CoA <=> Decanoyl-CoA. Decanoyl-CoA + NADP+ <=> trans-Dec-2-enoyl-CoA + NADPH + H+ (R04753, EC 1.3.1.38). Catalysed by mitochondrial enoyl-[acyl-carrier protein] reductase / trans-2-enoyl-CoA reductase: MECR.
17) Decanoyl-CoA + Acetyl-CoA <=> 3-Oxododecanoyl-CoA. Reaction R04742 (ACAA2, HADHB, ACAA1), as in step 12 of module M00087.
18) 3-Oxododecanoyl-CoA <=> (S)-3-Hydroxydodecanoyl-CoA. Reaction R04741 (HADH, EHHADH, HADHA), as in step 11 of module M00087.
19) (S)-3-Hydroxydodecanoyl-CoA <=> 2-trans-Dodecenoyl-CoA. Reaction R04170 (ECHS1, EHHADH, HADHA), as in step 10 of module M00087.
20) 2-trans-Dodecenoyl-CoA <=> Lauroyl-CoA. Lauroyl-CoA + NADP+ <=> 2-trans-Dodecenoyl-CoA + NADPH + H+ (R03856, EC 1.3.1.38). Catalysed by mitochondrial enoyl-[acyl-carrier protein] reductase / trans-2-enoyl-CoA reductase: MECR.
21) Lauroyl-CoA + Acetyl-CoA <=> 3-Oxotetradecanoyl-CoA. Reaction R03858 (ACAA2, HADHB, ACAA1), as in step 8 of module M00087.
22) 3-Oxotetradecanoyl-CoA <=> (S)-3-Hydroxytetradecanoyl-CoA. Reaction R04739 (HADH, EHHADH, HADHA), as in step 7 of module M00087.
23) (S)-3-Hydroxytetradecanoyl-CoA <=> trans-Tetradec-2-enoyl-CoA. Reaction R04740 (ECHS1, EHHADH, HADHA), as in step 6 of module M00087.
24) trans-Tetradec-2-enoyl-CoA <=> Tetradecanoyl-CoA. Tetradecanoyl-CoA + NADP+ <=> trans-Tetradec-2-enoyl-CoA + NADPH + H+ (R03989, EC 1.3.1.38). Catalysed by mitochondrial enoyl-[acyl-carrier protein] reductase / trans-2-enoyl-CoA reductase: MECR.
25) Tetradecanoyl-CoA + Acetyl-CoA <=> 3-Oxopalmitoyl-CoA. Reaction R03991 (ACAA2, HADHB, ACAA1), as in step 4 of module M00087.
26) 3-Oxopalmitoyl-CoA <=> (S)-3-Hydroxyhexadecanoyl-CoA. Reaction R04737 (HADH, EHHADH, HADHA), as in step 3 of module M00087.
27) (S)-3-Hydroxyhexadecanoyl-CoA <=> trans-Hexadec-2-enoyl-CoA. Reaction R04738 (ECHS1, EHHADH, HADHA), as in step 2 of module M00087.
28) trans-Hexadec-2-enoyl-CoA <=> Palmitoyl-CoA. Palmitoyl-CoA + NADP+ <=> trans-Hexadec-2-enoyl-CoA + NADPH + H+ (R01278, EC 1.3.1.38). Catalysed by mitochondrial enoyl-[acyl-carrier protein] reductase / trans-2-enoyl-CoA reductase: MECR.

Cholesterol biosynthesis, FPP => cholesterol (module M00101, complete in this genome)
1) trans,trans-Farnesyl diphosphate <=> Presqualene diphosphate. 2 trans,trans-Farnesyl diphosphate <=> Diphosphate + Presqualene diphosphate (R00702, EC 2.5.1.21). Catalysed by farnesyl-diphosphate farnesyltransferase: FDFT1 (125092925).
2) Presqualene diphosphate <=> Squalene. Presqualene diphosphate + NADPH + H+ <=> Diphosphate + Squalene + NADP+ (R02872, EC 2.5.1.21). Catalysed by farnesyl-diphosphate farnesyltransferase: FDFT1.
3) Squalene <=> (S)-2,3-Epoxysqualene. Squalene + Oxygen + [Reduced NADPH---hemoprotein reductase] <=> (S)-2,3-Epoxysqualene + [Oxidized NADPH---hemoprotein reductase] + H2O (R02874, EC 1.14.14.17). Catalysed by squalene monooxygenase: SQLE (125097171).
4) (S)-2,3-Epoxysqualene <=> Lanosterol (R03199, EC 5.4.99.7). Catalysed by lanosterol synthase: LSS (125093088).
5) Lanosterol <=> 4,4-Dimethyl-5alpha-cholesta-8,14,24-trien-3beta-ol. Lanosterol + 3 [Reduced NADPH---hemoprotein reductase] + 3 Oxygen <=> 4,4-Dimethyl-5alpha-cholesta-8,14,24-trien-3beta-ol + Formate + 3 [Oxidized NADPH---hemoprotein reductase] + 4 H2O (R05640, EC 1.14.14.154). Catalysed by sterol 14alpha-demethylase: 125080667.
6) 4,4-Dimethyl-5alpha-cholesta-8,14,24-trien-3beta-ol <=> 14-Demethyllanosterol. 14-Demethyllanosterol + NADP+ <=> 4,4-Dimethyl-5alpha-cholesta-8,14,24-trien-3beta-ol + NADPH + H+ (R05639, EC 1.3.1.70). Catalysed by Delta14-sterol reductase: TM7SF2 (125078164); Delta14-sterol reductase (lamin-B receptor): LBR (125085971).
7) 14-Demethyllanosterol <=> 4alpha-Methylzymosterol-4-carboxylate. 14-Demethyllanosterol + 6 Ferrocytochrome b5 + 3 Oxygen + 6 H+ <=> 4alpha-Methylzymosterol-4-carboxylate + 6 Ferricytochrome b5 + 4 H2O (R07509, EC 1.14.18.9). Catalysed by methylsterol monooxygenase: MSMO1 (125093068).
8) 4alpha-Methylzymosterol-4-carboxylate <=> 3-Keto-4-methylzymosterol. 4alpha-Methylzymosterol-4-carboxylate + NADP+ <=> 3-Keto-4-methylzymosterol + NADPH + H+ + CO2 (R07494, EC 1.1.1.170). Catalysed by sterol-4alpha-carboxylate 3-dehydrogenase (decarboxylating): NSDHL (125091933).
9) 3-Keto-4-methylzymosterol <=> 4alpha-Methylzymosterol. 3-Keto-4-methylzymosterol + NADPH + H+ <=> 4alpha-Methylzymosterol + NADP+ (R07495, EC 1.1.1.270). Catalysed by 17beta-estradiol 17-dehydrogenase / 3beta-hydroxysteroid 3-dehydrogenase: HSD17B7 (125086086).
10) 4alpha-Methylzymosterol <=> 4alpha-Carboxy-5alpha-cholesta-8,24-dien-3beta-ol. 4alpha-Methylzymosterol + 6 Ferrocytochrome b5 + 3 Oxygen + 6 H+ <=> 4alpha-Carboxy-5alpha-cholesta-8,24-dien-3beta-ol + 6 Ferricytochrome b5 + 4 H2O (R12403, EC 1.14.18.9). Catalysed by methylsterol monooxygenase: MSMO1.
11) 4alpha-Carboxy-5alpha-cholesta-8,24-dien-3beta-ol <=> Zymosterone. 4alpha-Carboxy-5alpha-cholesta-8,24-dien-3beta-ol + NADP+ <=> Zymosterone + NADPH + H+ + CO2 (R12404, EC 1.1.1.170). Catalysed by sterol-4alpha-carboxylate 3-dehydrogenase (decarboxylating): NSDHL.
12) Zymosterone <=> Zymosterol. Zymosterone + NADPH + H+ <=> Zymosterol + NADP+ (R12405, EC 1.1.1.270). Catalysed by 17beta-estradiol 17-dehydrogenase / 3beta-hydroxysteroid 3-dehydrogenase: HSD17B7.
13) Zymosterol <=> 5alpha-Cholest-8-en-3beta-ol. Zymosterol + NADPH + H+ <=> 5alpha-Cholest-8-en-3beta-ol + NADP+ (R07498, EC 1.3.1.72). Catalysed by Delta24-sterol reductase: DHCR24 (125097788).
14) 5alpha-Cholest-8-en-3beta-ol <=> Lathosterol. Lathosterol <=> 5alpha-Cholest-8-en-3beta-ol (R03353, EC 5.3.3.5). Catalysed by cholestenol Delta-isomerase: EBP (125091656).
15) Lathosterol <=> 7-Dehydrocholesterol. Lathosterol + 2 Ferrocytochrome b5 + Oxygen + 2 H+ <=> 7-Dehydrocholesterol + 2 Ferricytochrome b5 + 2 H2O (R07215, EC 1.14.19.20). Catalysed by Delta7-sterol 5-desaturase: SC5D (125078720).
16) 7-Dehydrocholesterol <=> Cholesterol. Cholesterol + NAD+ <=> 7-Dehydrocholesterol + NADH + H+ (R01451, EC 1.3.1.21). Catalysed by 7-dehydrocholesterol reductase: DHCR7 (125110315). Alternatively: Cholesterol + NADP+ <=> 7-Dehydrocholesterol + NADPH + H+ (R01456, EC 1.3.1.21). Catalysed by 7-dehydrocholesterol reductase: DHCR7.
